reconB (resendislab/Modeling_Heterogeneity_Cancer_Metabolism_MICOM): Citric acid cycle
Organism: Homo sapiens
3 reactions and 5 genes.

1. fumarase (FUM), EC 4.2.1.2
   water + fumarate(2-) <=> (S)-malate(2-)  (cytoplasm)
   Genes: FH

2. malate dehydrogenase (MDH), EC 1.1.1.37
   NAD(1-) + (S)-malate(2-) <=> proton + NADH(2-) + oxaloacetate(2-)  (cytoplasm)
   Genes: MDH1B or MDH1
   Evidence: PMID 15565635, 9933076

3. L-Alanine:2-oxoglutarate aminotransferase Glutamate metabolism / Alanine and aspartate metabolism EC:2.6.1.2 (r0081)
   2-oxoglutarate(2-) + L-alanine <=> L-glutamate(1-) + pyruvate  (mitochondrion)
   Genes: GPT2 or GPT
   Evidence: PMID 15663181, 2088925, 454616

Genes: FH, MDH1B, MDH1, GPT2, GPT